Pathway: Benzoate degradation - Mycobacterium tuberculosis Haarlem/NITR202
KEGG pathway mtuh00362
Organism: Mycobacterium tuberculosis Haarlem/NITR202 (Prokaryotes > Bacteria > Actinomycetota > Mycobacterium)
The steps and any description are KEGG's general ones. This genome's genes are matched to them by orthology.
Class: Metabolism > Xenobiotics biodegradation and metabolism

Reactions
  2-Hydroxy-2,4-pentadienoate => 4-Hydroxy-2-oxopentanoate. 2-Hydroxy-2,4-pentadienoate + H2O <=> 4-Hydroxy-2-oxopentanoate (R02601, EC 4.2.1.80). Catalysed by 2-keto-4-pentenoate hydratase: I917_24815.
  4-Hydroxy-2-oxopentanoate => Acetaldehyde + Pyruvate. Acetaldehyde + Pyruvate <=> 4-Hydroxy-2-oxopentanoate (R00750, EC 4.1.3.39). Catalysed by 4-hydroxy 2-oxovalerate aldolase: I917_24355, I917_24800.
  Acetaldehyde <=> Acetyl-CoA. Acetaldehyde + CoA + NAD+ <=> Acetyl-CoA + NADH + H+ (R00228, EC 1.2.1.10). Catalysed by acetaldehyde dehydrogenase: I917_24810.
  3-Oxoadipyl-CoA => Succinyl-CoA + Acetyl-CoA. Succinyl-CoA + Acetyl-CoA <=> CoA + 3-Oxoadipyl-CoA (R00829, EC 2.3.1.16). Catalysed by acetyl-CoA acyltransferase: I917_19530, I917_24885.
  2-Carboxy-2,5-dihydro-5-oxofuran-2-acetate <=> 2-Oxo-2,3-dihydrofuran-5-acetate. 2-Carboxy-2,5-dihydro-5-oxofuran-2-acetate <=> 2-Oxo-2,3-dihydrofuran-5-acetate + CO2 (R03470, EC 4.1.1.44). Catalysed by 4-carboxymuconolactone decarboxylase: I917_05465.
  3-Hydroxypimeloyl-CoA => 3-Oxopimeloyl-CoA. 3-Hydroxypimeloyl-CoA + NAD+ <=> 3-Oxopimeloyl-CoA + NADH + H+ (R05305, EC 1.1.1.35). Catalysed by 3-hydroxyacyl-CoA dehydrogenase / enoyl-CoA hydratase / 3-hydroxybutyryl-CoA epimerase: I917_06050.
  3-Oxopimeloyl-CoA => Glutaryl-CoA. 3-Oxopimeloyl-CoA + CoA <=> Glutaryl-CoA + Acetyl-CoA (R05586, EC 2.3.1.16). Catalysed by acetyl-CoA acyltransferase: I917_19530, I917_24885.
  Glutaryl-CoA => Crotonoyl-CoA. Glutaryl-CoA + Electron-transferring flavoprotein <=> Crotonoyl-CoA + Reduced electron-transferring flavoprotein + CO2 (R02488, EC 1.3.8.6). Catalysed by glutaryl-CoA dehydrogenase: I917_02845.
  Crotonoyl-CoA => (S)-3-Hydroxybutanoyl-CoA. (S)-3-Hydroxybutanoyl-CoA <=> Crotonoyl-CoA + H2O (R03026, EC 4.2.1.17). Catalysed by enoyl-CoA hydratase: I917_10450, I917_17560, I917_21335; 3-hydroxyacyl-CoA dehydrogenase / enoyl-CoA hydratase / 3-hydroxybutyryl-CoA epimerase: I917_06050.
  (S)-3-Hydroxybutanoyl-CoA => Acetoacetyl-CoA. (S)-3-Hydroxybutanoyl-CoA + NADP+ <=> Acetoacetyl-CoA + NADPH + H+ (R01976, EC 1.1.1.157). Catalysed by 3-hydroxybutyryl-CoA dehydrogenase: I917_03355, I917_12165.
  Acetoacetyl-CoA => Acetyl-CoA. 2 Acetyl-CoA <=> CoA + Acetoacetyl-CoA (R00238, EC 2.3.1.16, 2.3.1.9). Catalysed by acetyl-CoA C-acetyltransferase: I917_01760, I917_06045, I917_13250, I917_24720; acetyl-CoA acyltransferase: I917_19530, I917_24885.
